One subsystem of AGORA2 Enterococcus faecalis SF28073, a genome-scale metabolic model of Enterococcus faecalis SF28073, version 2.01: 25 reactions and 20 genes.

1. Deoxyribokinase, EC 2.7.1.15
   ATP + 2-deoxy-D-ribose => 2-deoxy-D-ribose 5-phosphate(2-) + ADP + proton  (cytosol)
   Genes: UCM_RS13225

2. 2-Deoxy-D-ribose-5-phosphate acetaldehyde-lyase, EC 4.1.2.4
   2-deoxy-D-ribose 5-phosphate(2-) <=> Acetaldehyde + Glyceraldehyde 3-phosphate  (cytosol)
   Genes: UCM_RS04095

3. Transaldolase, EC 2.2.1.2
   Glyceraldehyde 3-phosphate + Sedoheptulose 7-phosphate <=> D-Erythrose 4-phosphate + D-Fructose 6-phosphate  (cytosol)
   Genes: 1158624.3.2841_41.peg or 1158624.3.2842_41.peg

4. Sedoheptulose 1,7-bisphosphate D-glyceraldehyde-3-phosphate-lyase, EC 4.1.2.13
   Sedoheptulose 1,7-bisphosphate <=> Dihydroxyacetone phosphate + D-Erythrose 4-phosphate  (cytosol)
   Genes: UCM_RS05145

5. Transketolase, EC 2.2.1.1
   D-Erythrose 4-phosphate + D-xylulose 5-phosphate(2-) <=> D-Fructose 6-phosphate + Glyceraldehyde 3-phosphate  (cytosol)
   Genes: 1158624.3.1293_42.peg

6. Transketolase, EC 2.2.1.1
   alpha-D-Ribose 5-phosphate + D-xylulose 5-phosphate(2-) <=> Glyceraldehyde 3-phosphate + Sedoheptulose 7-phosphate  (cytosol)
   Genes: 1158624.3.1293_42.peg

7. ATPSedoheptulose 7-phosphate 1-phosphotransferase, EC 2.7.1.11
   ATP + Sedoheptulose 7-phosphate => ADP + proton + Sedoheptulose 1,7-bisphosphate  (cytosol)
   Genes: UCM_RS19890

8. 2-Deoxy-D-Ribose 1-Phosphate 1, 5-Phosphomutase Ec:5.4.2.7
   2-Deoxy-D-ribose 1-phosphate <=> 2-deoxy-D-ribose 5-phosphate(2-)  (cytosol)
   Genes: UCM_RS04130

9. beta-D-Glucose-6-phosphateNADP+ 1-oxoreductase, EC 1.1.1.49
   beta-D-glucose 6-phosphate + Nicotinamide adenine dinucleotide phosphate <=> 6-phospho-D-glucono-1,5-lactone + proton + Nicotinamide adenine dinucleotide phosphate - reduced  (cytosol)
   Genes: 1158624.3.798_46.peg

10. 6-Phosphogluconolactonase, EC 3.1.1.31
   6-phospho-D-glucono-1,5-lactone + Water => 6-Phospho-D-gluconate + proton  (cytosol)
   Genes: 1158624.3.1614_32.peg

11. 6-phosphogluconate dehydratase, EC 4.2.1.12
   6-Phospho-D-gluconate => 2-Dehydro-3-deoxy-D-gluconate 6-phosphate + Water  (cytosol)

12. 2-dehydro-3-deoxy-phosphogluconate aldolase, EC 4.1.2.14
   2-Dehydro-3-deoxy-D-gluconate 6-phosphate => Glyceraldehyde 3-phosphate + Pyruvate  (cytosol)

13. Phosphogluconate Dehydrogenase, EC 1.1.1.351, 1.1.1.44
   6-Phospho-D-gluconate + Nicotinamide adenine dinucleotide phosphate => Carbon dioxide + Nicotinamide adenine dinucleotide phosphate - reduced + D-ribulose 5-phosphate(2-)  (cytosol)
   Genes: 1158624.3.2708_18.peg or 1158624.3.844_18.peg

14. Ribulose 5-Phosphate 3-Epimerase, EC 5.1.3.1
   D-ribulose 5-phosphate(2-) <=> D-xylulose 5-phosphate(2-)  (cytosol)
   Genes: UCM_RS13945

15. Ribose-5-Phosphate Isomerase, EC 5.3.1.6
   alpha-D-Ribose 5-phosphate <=> D-ribulose 5-phosphate(2-)  (cytosol)
   Genes: 1158624.3.56_39.peg

16. glucose 6-phosphate dehydrogenase
   D-Glucose 6-phosphate + Nicotinamide adenine dinucleotide phosphate => 6-phospho-D-glucono-1,5-lactone + proton + Nicotinamide adenine dinucleotide phosphate - reduced  (cytosol)
   Genes: 1158624.3.798_46.peg

17. Glucose dehydrogenase (ubiquinone-8 as acceptor)
   D-glucose [extracellular space] + Water [extracellular space] + Ubiquinone-8 [cytosol] => D-gluconate [extracellular space] + proton [extracellular space] + Ubiquinol-8 [cytosol]

18. Gluconate dehydratase, EC 4.2.1.39
   D-gluconate => 2-Dehydro-3-deoxy-D-gluconate + Water  (cytosol)
   Genes: UCM_RS17615

19. gluconokinase, EC 2.7.1.12
   ATP + D-gluconate => 6-Phospho-D-gluconate + ADP + proton  (cytosol)
   Genes: UCM_RS14435

20. beta-D-Glucose:NAD+ 1-oxoreductase, EC 1.1.1.47
   beta D-glucose + Nicotinamide adenine dinucleotide <=> Gluconolactone + proton + Nicotinamide adenine dinucleotide - reduced  (cytosol)
   Genes: 1158624.3.2938_16.peg

21. beta-D-Glucose:NADP+ 1-oxoreductase, EC 1.1.1.47
   beta D-glucose + Nicotinamide adenine dinucleotide phosphate <=> Gluconolactone + proton + Nicotinamide adenine dinucleotide phosphate - reduced  (cytosol)
   Genes: 1158624.3.2938_16.peg

22. Phosphopentomutase, EC 5.4.2.-, 5.4.2.2, 5.4.2.7
   alpha-D-Ribose 1-phosphate <=> alpha-D-Ribose 5-phosphate  (cytosol)
   Genes: UCM_RS04130

23. Phosphoribosylpyrophosphate Synthetase, EC 2.7.6.1
   ATP + alpha-D-Ribose 5-phosphate <=> AMP + proton + 5-Phospho-alpha-D-ribose 1-diphosphate  (cytosol)
   Genes: UCM_RS09130 or UCM_RS14135

24. Ribokinase, EC 2.7.1.15
   ATP + D-ribose => ADP + proton + alpha-D-Ribose 5-phosphate  (cytosol)
   Genes: UCM_RS13225

25. Xylulokinase, EC 2.7.1.17
   ATP + D-xylulose => ADP + proton + D-xylulose 5-phosphate(2-)  (cytosol)
   Genes: UCM_RS17565

Subsystem: Pentose phosphate pathway